A KEGG organism pathway
Organism: Gordonia jinghuaiqii (Prokaryotes > Bacteria > Actinomycetota > Gordonia) (part 2 of 2)
Projected from a reference pathway through KEGG orthologs, so not all of it need apply to this organism.

## Reaction sequence 13 (genes listed for only part of it)
3) 2-Succinyl-5-enolpyruvyl-6-hydroxy-3-cyclohexene-1-carboxylate => (1R,6R)-6-Hydroxy-2-succinylcyclohexa-2,4-diene-1-carboxylate. Reaction R08166. No gene is listed for this step.
4) (1R,6R)-6-Hydroxy-2-succinylcyclohexa-2,4-diene-1-carboxylate => 2-Succinylbenzoate. 2-Succinylbenzoate + H2O <=> (1R,6R)-6-Hydroxy-2-succinylcyclohexa-2,4-diene-1-carboxylate (R04031, EC 4.2.1.113). Catalysed by o-succinylbenzoate synthase: H1R19_18005.
5) 2-Succinylbenzoate => 2-Succinylbenzoyl-CoA. ATP + 2-Succinylbenzoate + CoA <=> AMP + Diphosphate + 2-Succinylbenzoyl-CoA (R04030, EC 6.2.1.26). Catalysed by o-succinylbenzoate---CoA ligase: H1R19_04735.
6) 2-Succinylbenzoyl-CoA => 1,4-Dihydroxy-2-naphthoyl-CoA. 2-Succinylbenzoyl-CoA <=> 1,4-Dihydroxy-2-naphthoyl-CoA + H2O (R07263, EC 4.1.3.36). Catalysed by naphthoate synthase: H1R19_04775.
7) 1,4-Dihydroxy-2-naphthoyl-CoA => 1,4-Dihydroxy-2-naphthoate. 1,4-Dihydroxy-2-naphthoyl-CoA + H2O <=> 1,4-Dihydroxy-2-naphthoate + CoA (R07262, EC 3.1.2.28). Catalysed by 1,4-dihydroxy-2-naphthoyl-CoA hydrolase: H1R19_13235.
8) 1,4-Dihydroxy-2-naphthoate + all-trans-Polyprenyl diphosphate => Demethylmenaquinol. all-trans-Polyprenyl diphosphate + 1,4-Dihydroxy-2-naphthoate <=> Demethylmenaquinol + Diphosphate + CO2 (R10757, EC 2.5.1.74). Catalysed by 1,4-dihydroxy-2-naphthoate polyprenyltransferase: H1R19_04730.
9) Demethylmenaquinol => Menaquinol. Demethylmenaquinol + S-Adenosyl-L-methionine <=> Menaquinol + S-Adenosyl-L-homocysteine (R09736, EC 2.1.1.163). Catalysed by demethylmenaquinone methyltransferase / 2-methoxy-6-polyprenyl-1,4-benzoquinol methylase: H1R19_04850.

## Reaction sequence 14
1) L-Glutamine => Carbamoyl phosphate. 2 ATP + L-Glutamine + HCO3- + H2O <=> 2 ADP + Orthophosphate + L-Glutamate + Carbamoyl phosphate (R00575, EC 6.3.5.5). Catalysed by carbamoyl-phosphate synthase large subunit: carB (H1R19_11295); carbamoyl-phosphate synthase small subunit: carA (H1R19_11290).
2) Carbamoyl phosphate => N-Carbamoyl-L-aspartate. Carbamoyl phosphate + L-Aspartate <=> Orthophosphate + N-Carbamoyl-L-aspartate (R01397, EC 2.1.3.2). Catalysed by aspartate carbamoyltransferase catalytic subunit: H1R19_11275.
3) N-Carbamoyl-L-aspartate => (S)-Dihydroorotate. (S)-Dihydroorotate + H2O <=> N-Carbamoyl-L-aspartate (R01993, EC 3.5.2.3). Catalysed by dihydroorotase: H1R19_11280.
4) (S)-Dihydroorotate => Orotate. (S)-Dihydroorotate + Quinone <=> Orotate + Hydroquinone (R01868, EC 1.3.5.2). Catalysed by dihydroorotate dehydrogenase: H1R19_11690.
5) Orotate + 5-Phospho-alpha-D-ribose 1-diphosphate => Orotidine 5'-phosphate. Orotidine 5'-phosphate + Diphosphate <=> Orotate + 5-Phospho-alpha-D-ribose 1-diphosphate (R01870, EC 2.4.2.10). Catalysed by orotate phosphoribosyltransferase: H1R19_19360.
6) Orotidine 5'-phosphate => UMP. Orotidine 5'-phosphate <=> UMP + CO2 (R00965, EC 4.1.1.23). Catalysed by orotidine-5'-phosphate decarboxylase: pyrF (H1R19_11300).

## Reaction sequence 15 (genes listed for only part of it)
1) Sulfur-carrier protein => Adenylyl-[sulfur-carrier protein]. Reaction R07459. No gene is listed for this step.
2) Adenylyl-[sulfur-carrier protein] => Thiocarboxy-[sulfur-carrier protein]. Reaction R07461. No gene is listed for this step.
3) New starting compound: Glycine => Iminoglycine. Glycine + Oxygen <=> Iminoglycine + Hydrogen peroxide (R07463, EC 1.4.3.19). Catalysed by glycine oxidase: thiO (H1R19_20915).
4) 1-Deoxy-D-xylulose 5-phosphate + Iminoglycine + Thiocarboxy-[sulfur-carrier protein] => 2-[(2R,5Z)-2-Carboxy-4-methylthiazol-5(2H)-ylidene]ethyl phosphate. 1-Deoxy-D-xylulose 5-phosphate + Iminoglycine + Thiocarboxy-[sulfur-carrier protein] <=> 2-[(2R,5Z)-2-Carboxy-4-methylthiazol-5(2H)-ylidene]ethyl phosphate + Sulfur-carrier protein + 2 H2O (R10247, EC 2.8.1.10). Catalysed by thiazole synthase: H1R19_20905.
5) 2-[(2R,5Z)-2-Carboxy-4-methylthiazol-5(2H)-ylidene]ethyl phosphate => 2-(2-Carboxy-4-methylthiazol-5-yl)ethyl phosphate. Reaction R09977. No gene is listed for this step.
6) New starting compound: Aminoimidazole ribotide => 4-Amino-2-methyl-5-(phosphooxymethyl)pyrimidine. Aminoimidazole ribotide + S-Adenosyl-L-methionine <=> 4-Amino-2-methyl-5-(phosphooxymethyl)pyrimidine + 5'-Deoxyadenosine + L-Methionine + Formate + CO (R03472, EC 4.1.99.17). Catalysed by phosphomethylpyrimidine synthase: thiC (H1R19_02575).
7) 4-Amino-2-methyl-5-(phosphooxymethyl)pyrimidine => 4-Amino-5-hydroxymethyl-2-methylpyrimidine diphosphate. ATP + 4-Amino-2-methyl-5-(phosphooxymethyl)pyrimidine <=> ADP + 4-Amino-5-hydroxymethyl-2-methylpyrimidine diphosphate (R04509, EC 2.7.4.7). Catalysed by hydroxymethylpyrimidine/phosphomethylpyrimidine kinase: thiD (H1R19_02570).
8) 4-Amino-5-hydroxymethyl-2-methylpyrimidine diphosphate + 2-(2-Carboxy-4-methylthiazol-5-yl)ethyl phosphate => Thiamin monophosphate. 4-Amino-5-hydroxymethyl-2-methylpyrimidine diphosphate + 2-(2-Carboxy-4-methylthiazol-5-yl)ethyl phosphate <=> Thiamin monophosphate + Diphosphate + CO2 (R10712, EC 2.5.1.3). Catalysed by thiamine-phosphate pyrophosphorylase: H1R19_20920.
9) Thiamin monophosphate => Thiamin diphosphate. ATP + Thiamin monophosphate <=> ADP + Thiamin diphosphate (R00617, EC 2.7.4.16). Catalysed by thiamine-monophosphate kinase: H1R19_15565.

## Reaction sequence 16 (genes listed for only part of it)
1) L-Aspartate => Iminoaspartate. L-Aspartate + Oxygen <=> Iminoaspartate + Hydrogen peroxide (R00481, EC 1.4.3.16). Catalysed by L-aspartate oxidase: nadB (H1R19_21775).
2) Iminoaspartate => Quinolinate. Quinolinate + 2 H2O + Orthophosphate <=> Iminoaspartate + Glycerone phosphate (R04292, EC 2.5.1.72). Catalysed by quinolinate synthase: nadA (H1R19_14305).
3) Quinolinate => Nicotinate D-ribonucleotide. Nicotinate D-ribonucleotide + Diphosphate + CO2 <=> Quinolinate + 5-Phospho-alpha-D-ribose 1-diphosphate (R03348, EC 2.4.2.19). Catalysed by nicotinate-nucleotide pyrophosphorylase (carboxylating): H1R19_14300.
4) Nicotinate D-ribonucleotide => Deamino-NAD+. Reaction R03005. No gene is listed for this step.
5) Deamino-NAD+ => NAD+. ATP + Deamino-NAD+ + Ammonia <=> AMP + Diphosphate + NAD+ (R00189, EC 6.3.1.5). Catalysed by NAD+ synthase: nadE (H1R19_18535). Alternatively: ATP + Deamino-NAD+ + L-Glutamine + H2O <=> AMP + Diphosphate + NAD+ + L-Glutamate (R00257, EC 6.3.5.1). Catalysed by NAD+ synthase (glutamine-hydrolysing): H1R19_18540.

## Reaction sequence 17 (genes listed for only part of it)
1) L-Valine <=> 3-Methyl-2-oxobutanoic acid. L-Valine + 2-Oxoglutarate <=> 3-Methyl-2-oxobutanoic acid + L-Glutamate (R01214, EC 2.6.1.42). Catalysed by branched-chain amino acid aminotransferase: H1R19_14820.
2) 3-Methyl-2-oxobutanoic acid => 2-Dehydropantoate. 5,10-Methylenetetrahydrofolate + 3-Methyl-2-oxobutanoic acid + H2O <=> Tetrahydrofolate + 2-Dehydropantoate (R01226, EC 2.1.2.11). Catalysed by 3-methyl-2-oxobutanoate hydroxymethyltransferase: panB (H1R19_14915).
3) 2-Dehydropantoate => (R)-Pantoate. Reaction R02472. No gene is listed for this step.
4) New starting compound: L-Aspartate => beta-Alanine. L-Aspartate <=> beta-Alanine + CO2 (R00489, EC 4.1.1.11). Catalysed by aspartate 1-decarboxylase: H1R19_18960.
5) (R)-Pantoate + beta-Alanine => Pantothenate. ATP + (R)-Pantoate + beta-Alanine <=> AMP + Diphosphate + Pantothenate (R02473, EC 6.3.2.1). Catalysed by pantoate--beta-alanine ligase: H1R19_18965.

## Reaction sequence 18 (genes listed for only part of it)
1) GTP => (8S)-3',8-Cyclo-7,8-dihydroguanosine 5'-triphosphate. GTP + S-Adenosyl-L-methionine + Reduced acceptor <=> (8S)-3',8-Cyclo-7,8-dihydroguanosine 5'-triphosphate + 5'-Deoxyadenosine + L-Methionine + Acceptor (R09394, EC 4.1.99.22). Catalysed by GTP 3',8-cyclase: moaA (H1R19_05950).
2) (8S)-3',8-Cyclo-7,8-dihydroguanosine 5'-triphosphate => Precursor Z. (8S)-3',8-Cyclo-7,8-dihydroguanosine 5'-triphosphate + H2O <=> Precursor Z + Diphosphate (R11372, EC 4.6.1.17). Catalysed by cyclic pyranopterin monophosphate synthase: moaC (H1R19_05925).
3) Precursor Z => Molybdopterin. Precursor Z + 2 Thiocarboxy-[sulfur-carrier protein] <=> Molybdopterin + 2 Sulfur-carrier protein (R09395, EC 2.8.1.12). Catalysed by molybdopterin synthase catalytic subunit: H1R19_05935.
4) Molybdopterin => Adenylated molybdopterin. Reaction R09726. No gene is listed for this step.
5) Adenylated molybdopterin => Molybdoenzyme molybdenum cofactor. Adenylated molybdopterin + Molybdate <=> Molybdoenzyme molybdenum cofactor + AMP + H2O (R09735, EC 2.10.1.1). Catalysed by molybdopterin molybdotransferase: H1R19_02900, H1R19_06980.

## Reaction sequence 19 (genes listed for only part of it)
1) Tetrahydrofolate => 5,10-Methylenetetrahydrofolate. 5,10-Methylenetetrahydrofolate + Glycine + H2O <=> Tetrahydrofolate + L-Serine (R00945, EC 2.1.2.1). Catalysed by glycine hydroxymethyltransferase: H1R19_08000, H1R19_09260.
2) 5,10-Methylenetetrahydrofolate <=> 5,10-Methenyltetrahydrofolate. 5,10-Methylenetetrahydrofolate + NADP+ <=> 5,10-Methenyltetrahydrofolate + NADPH (R01220, EC 1.5.1.5). Catalysed by methylenetetrahydrofolate dehydrogenase (NADP+) / methenyltetrahydrofolate cyclohydrolase: H1R19_08420.
3) 5,10-Methenyltetrahydrofolate <=> 10-Formyltetrahydrofolate. 5,10-Methenyltetrahydrofolate + H2O <=> 10-Formyltetrahydrofolate + H+ (R01655, EC 3.5.4.9). Catalysed by methylenetetrahydrofolate dehydrogenase (NADP+) / methenyltetrahydrofolate cyclohydrolase: H1R19_08420.
4) 10-Formyltetrahydrofolate => Tetrahydrofolate. Reaction R00943. No gene is listed for this step.

## Further reactions
* Cobalt-sirohydrochlorin => Cobalt-factor III. Cobalt-sirohydrochlorin + S-Adenosyl-L-methionine <=> Cobalt-factor III + S-Adenosyl-L-homocysteine (R05808, EC 2.1.1.151). Catalysed by precorrin-2 C20-methyltransferase / precorrin-3B C17-methyltransferase: H1R19_11920.
* Cobalt-precorrin 4 => Cobalt-precorrin 5A. Cobalt-precorrin 4 + S-Adenosyl-L-methionine <=> Cobalt-precorrin 5A + S-Adenosyl-L-homocysteine (R05810, EC 2.1.1.271). Catalysed by precorrin-4/cobalt-precorrin-4 C11-methyltransferase: cobM.
* Cobalt-precorrin 6 => Cobalt-dihydro-precorrin 6. Cobalt-precorrin 6 + NADH + H+ <=> Cobalt-dihydro-precorrin 6 + NAD+ (R05812, EC 1.3.1.106). Catalysed by precorrin-6A/cobalt-precorrin-6A reductase: H1R19_11915.
* Cobalt-dihydro-precorrin 6 => Cobalt-precorrin 7. Cobalt-dihydro-precorrin 6 + S-Adenosyl-L-methionine <=> Cobalt-precorrin 7 + S-Adenosyl-L-homocysteine + CO2 (R07774, EC 2.1.1.196). Catalysed by precorrin-6B C5,15-methyltransferase / cobalt-precorrin-6B C5,C15-methyltransferase: cbiE.
* Cobalt-precorrin 7 => Cobalt-precorrin 8. Cobalt-precorrin 7 + S-Adenosyl-L-methionine <=> Cobalt-precorrin 8 + S-Adenosyl-L-homocysteine (R07775, EC 2.1.1.289). Catalysed by precorrin-6B C5,15-methyltransferase / cobalt-precorrin-6B C5,C15-methyltransferase: cbiE.
* Cobalt-precorrin 8 <=> Cobyrinate (R05814, EC 5.4.99.60). Catalysed by precorrin-8X/cobalt-precorrin-8 methylmutase: H1R19_11925.
* Cobyrinate => Cob(II)yrinate a,c diamide. Cobyrinate + 2 L-Glutamine + 2 ATP + 2 H2O <=> Cob(II)yrinate a,c diamide + 2 L-Glutamate + 2 ADP + 2 Orthophosphate (R05815, EC 6.3.5.11). Catalysed by cobyrinic acid a,c-diamide synthase: H1R19_10280.
* Malonyl-[acp] methyl ester => 3-Ketoglutaryl-[acp] methyl ester. Malonyl-[acp] methyl ester + Malonyl-[acyl-carrier protein] <=> 3-Ketoglutaryl-[acp] methyl ester + CO2 + Acyl-carrier protein (R10115, EC 2.3.1.179). Catalysed by 3-oxoacyl-[acyl-carrier-protein] synthase II: H1R19_12540.
* 3-Ketoglutaryl-[acp] methyl ester => 3-Hydroxyglutaryl-[acp] methyl ester. 3-Ketoglutaryl-[acp] methyl ester + NADPH + H+ <=> 3-Hydroxyglutaryl-[acp] methyl ester + NADP+ (R10116, EC 1.1.1.100). Catalysed by 3-oxoacyl-[acyl-carrier protein] reductase: fabG (H1R19_00110), fabG (H1R19_01445), fabG (H1R19_07390), fabG (H1R19_07525), H1R19_08170, H1R19_18125, H1R19_19255, H1R19_21100, H1R19_22295.
* Glutaryl-[acp] methyl ester => 3-Ketopimeloyl-[acp] methyl ester. Glutaryl-[acp] methyl ester + Malonyl-[acyl-carrier protein] <=> 3-Ketopimeloyl-[acp] methyl ester + CO2 + Acyl-carrier protein (R10119, EC 2.3.1.179). Catalysed by 3-oxoacyl-[acyl-carrier-protein] synthase II: H1R19_12540.
* 3-Ketopimeloyl-[acp] methyl ester => 3-Hydroxypimeloyl-[acp] methyl ester. 3-Ketopimeloyl-[acp] methyl ester + NADPH + H+ <=> 3-Hydroxypimeloyl-[acp] methyl ester + NADP+ (R10120, EC 1.1.1.100). Catalysed by 3-oxoacyl-[acyl-carrier protein] reductase: fabG, H1R19_08170, H1R19_18125, H1R19_19255, H1R19_21100, H1R19_22295.
* 2-Methoxy-6-all-trans-polyprenyl-1,4-benzoquinol => 5-Methoxy-2-methyl-3-(all-trans-polyprenyl)benzene-1,4-diol. S-Adenosyl-L-methionine + 2-Methoxy-6-all-trans-polyprenyl-1,4-benzoquinol <=> S-Adenosyl-L-homocysteine + 5-Methoxy-2-methyl-3-(all-trans-polyprenyl)benzene-1,4-diol (R09737, EC 2.1.1.201). Catalysed by demethylmenaquinone methyltransferase / 2-methoxy-6-polyprenyl-1,4-benzoquinol methylase: H1R19_04850.
* D-Fructose 6-phosphate => D-Mannose 6-phosphate. D-Mannose 6-phosphate <=> D-Fructose 6-phosphate (R00772, EC 5.3.1.8). Catalysed by mannose-6-phosphate isomerase: manA (H1R19_15985).
* D-Mannose 1-phosphate => GDP-mannose. GTP + D-Mannose 1-phosphate <=> Diphosphate + GDP-mannose (R00885, EC 2.7.7.13). Catalysed by mannose-1-phosphate guanylyltransferase: H1R19_09010.
* D-Glucose 1-phosphate => UDP-glucose. UTP + D-Glucose 1-phosphate <=> Diphosphate + UDP-glucose (R00289, EC 2.7.7.9). Catalysed by UTP--glucose-1-phosphate uridylyltransferase: H1R19_06975.
* UDP-glucose => UDP-glucuronate. UDP-glucose + H2O + 2 NAD+ <=> UDP-glucuronate + 2 NADH + 2 H+ (R00286, EC 1.1.1.22). Catalysed by UDPglucose 6-dehydrogenase: H1R19_20720.
* 2-Oxo-3-hydroxy-4-phosphobutanoate <=> O-Phospho-4-hydroxy-L-threonine. O-Phospho-4-hydroxy-L-threonine + 2-Oxoglutarate <=> 2-Oxo-3-hydroxy-4-phosphobutanoate + L-Glutamate (R05085, EC 2.6.1.52). Catalysed by phosphoserine aminotransferase: H1R19_06070.
* Pyridoxine phosphate => Pyridoxal phosphate. Pyridoxine phosphate + Oxygen <=> Hydrogen peroxide + Pyridoxal phosphate (R00278, EC 1.4.3.5). Catalysed by pyridoxamine 5'-phosphate oxidase: pdxH (H1R19_06095), H1R19_19700.
* (2S)-2-Phospholactate => (2S)-Lactyl-2-diphospho-5'-guanosine. (2S)-2-Phospholactate + GTP <=> (2S)-Lactyl-2-diphospho-5'-guanosine + Diphosphate (R09397, EC 2.7.7.68). Catalysed by 2-phospho-L-lactate/phosphoenolpyruvate guanylyltransferase: H1R19_15585.
* (2S)-Lactyl-2-diphospho-5'-guanosine + 7,8-Didemethyl-8-hydroxy-5-deazariboflavin => Coenzyme F420-0. 7,8-Didemethyl-8-hydroxy-5-deazariboflavin + (2S)-Lactyl-2-diphospho-5'-guanosine <=> Coenzyme F420-0 + GMP (R09398, EC 2.7.8.28). Catalysed by LPPG:FO 2-phospho-L-lactate transferase: H1R19_16010.
* 3-Aminopropanal => beta-Alanine. 3-Aminopropanal + NAD+ + H2O <=> beta-Alanine + NADH + H+ (R00904, EC 1.2.1.3). Catalysed by aldehyde dehydrogenase (NAD+): H1R19_00420, H1R19_02850, H1R19_03215, H1R19_04230, H1R19_06275, H1R19_06635, H1R19_07780, H1R19_18165, H1R19_18245, H1R19_19945, H1R19_21120.
* 8-Amino-7-(carboxyamino)nonanoate => Dethiobiotin. 8-Amino-7-(carboxyamino)nonanoate + ATP <=> Dethiobiotin + ADP + Orthophosphate (R12934, EC 6.3.3.3). Catalysed by dethiobiotin synthetase: bioD.
* D-Ribose 5-phosphate + D-Glyceraldehyde 3-phosphate + L-Glutamine => Pyridoxal phosphate. D-Ribose 5-phosphate + D-Glyceraldehyde 3-phosphate + L-Glutamine <=> Pyridoxal phosphate + L-Glutamate + 3 H2O + Orthophosphate (R10089, EC 4.3.3.6). Catalysed by pyridoxal 5'-phosphate synthase pdxS subunit: pdxS (H1R19_11070); pyridoxal 5'-phosphate synthase pdxT subunit: pdxT (H1R19_11095).
* Chorismate => 4-Amino-4-deoxychorismate. Chorismate + L-Glutamine <=> 4-Amino-4-deoxychorismate + L-Glutamate (R01716, EC 2.6.1.85). Catalysed by para-aminobenzoate synthetase component II: H1R19_00190; para-aminobenzoate synthetase component I: H1R19_07245.
* 4-Amino-4-deoxychorismate => 4-Aminobenzoate. 4-Amino-4-deoxychorismate <=> 4-Aminobenzoate + Pyruvate (R05553, EC 4.1.3.38). Catalysed by 4-amino-4-deoxychorismate lyase: H1R19_04205.
* Phylloquinone => Phylloquinol. Phylloquinone + NADH + H+ <=> Phylloquinol + NAD+ (R03816, EC 1.6.5.2). Catalysed by NAD(P)H dehydrogenase (quinone): H1R19_15175.
* Heme => Heme O. Heme + H2O + trans,trans-Farnesyl diphosphate <=> Heme O + Diphosphate (R07411, EC 2.5.1.141). Catalysed by heme o synthase: H1R19_11465.
* Heme O => Heme A. Heme O + H2O + 2 Acceptor <=> Heme A + 2 Reduced acceptor (R07412, EC 1.17.99.9). Catalysed by heme a synthase: H1R19_11480.
* GTP => 7,8-Dihydroneopterin 3'-triphosphate. GTP + H2O <=> 7,8-Dihydroneopterin 3'-triphosphate + Formate (R00424, EC 3.5.4.16). Catalysed by GTP cyclohydrolase IA: folE.
* 4-Methyl-5-(2-phosphooxyethyl)thiazole + 4-Amino-5-hydroxymethyl-2-methylpyrimidine diphosphate => Thiamin monophosphate. 4-Amino-5-hydroxymethyl-2-methylpyrimidine diphosphate + 4-Methyl-5-(2-phosphooxyethyl)thiazole <=> Diphosphate + Thiamin monophosphate (R03223, EC 2.5.1.3). Catalysed by thiamine-phosphate pyrophosphorylase: H1R19_20920.
* Menaquinone => Menaquinol. Menaquinone + H+ + NADH <=> Menaquinol + NAD+ (R02964, EC 1.6.5.2). Catalysed by NAD(P)H dehydrogenase (quinone): H1R19_15175.
* NAD+ => NADP+. ATP + NAD+ <=> ADP + NADP+ (R00104, EC 2.7.1.23). Catalysed by NAD+ kinase: H1R19_13570.
* Dihydrofolate <=> Folate. Dihydrofolate + NAD+ <=> Folate + NADH + H+ (R02235, EC 1.5.1.3). Catalysed by dihydrofolate reductase: H1R19_10485.
* Folate => Tetrahydrofolate. Tetrahydrofolate + 2 NAD+ <=> Folate + 2 NADH + 2 H+ (R00937, EC 1.5.1.3). Catalysed by dihydrofolate reductase: H1R19_10485.
* Tetrahydrofolate <=> THF-L-glutamate. ATP + Tetrahydrofolate + L-Glutamate <=> ADP + Orthophosphate + THF-L-glutamate (R00942, EC 6.3.2.17). Catalysed by dihydrofolate synthase / folylpolyglutamate synthase: H1R19_09870.
* Folate => Tetrahydrofolate. Tetrahydrofolate + 2 NADP+ <=> Folate + 2 NADPH + 2 H+ (R00940, EC 1.5.1.3). Catalysed by dihydrofolate reductase: H1R19_10485.
* Dihydrofolate <=> Folate. Dihydrofolate + NADP+ <=> Folate + NADPH + H+ (R02236, EC 1.5.1.3). Catalysed by dihydrofolate reductase: H1R19_10485.
* 4-Amino-5-hydroxymethyl-2-methylpyrimidine => 4-Amino-2-methyl-5-(phosphooxymethyl)pyrimidine. ATP + 4-Amino-5-hydroxymethyl-2-methylpyrimidine <=> ADP + 4-Amino-2-methyl-5-(phosphooxymethyl)pyrimidine (R03471, EC 2.7.1.49). Catalysed by hydroxymethylpyrimidine/phosphomethylpyrimidine kinase: thiD.
* Enzyme N6-(dihydrolipoyl)lysine <=> Enzyme N6-(lipoyl)lysine. Enzyme N6-(dihydrolipoyl)lysine + NAD+ <=> Enzyme N6-(lipoyl)lysine + NADH + H+ (R07618, EC 1.8.1.4). Catalysed by dihydrolipoyl dehydrogenase: lpdA (H1R19_03160).
* Pyridoxal <=> Pyridoxal phosphate. ATP + Pyridoxal <=> ADP + Pyridoxal phosphate (R00174, EC 2.7.1.35). Catalysed by pyridoxine kinase: H1R19_12635.
* L-Methionine => S-Adenosyl-L-methionine. Orthophosphate + Diphosphate + S-Adenosyl-L-methionine <=> ATP + L-Methionine + H2O (R00177, EC 2.5.1.6). Catalysed by S-adenosylmethionine synthetase: H1R19_11325.
* Nicotinamide => Nicotinate. Nicotinamide + H2O <=> Nicotinate + Ammonia (R01268, EC 3.5.1.19). Catalysed by nicotinamidase/pyrazinamidase: H1R19_09440.
* Nicotinate => Nicotinate D-ribonucleotide. Nicotinate D-ribonucleotide + Diphosphate + ADP + Orthophosphate <=> Nicotinate + 5-Phospho-alpha-D-ribose 1-diphosphate + ATP + H2O + H+ (R01724, EC 6.3.4.21). Catalysed by nicotinate phosphoribosyltransferase: H1R19_09445.
* Cob(I)alamin => Cobamide coenzyme. ATP + Cob(I)alamin <=> Triphosphate + Cobamide coenzyme (R01492, EC 2.5.1.17). Catalysed by cob(I)alamin adenosyltransferase: H1R19_09320; cob(I)alamin adenosyltransferase: cobO.
* Pyridoxine <=> Pyridoxine phosphate. ATP + Pyridoxine <=> ADP + Pyridoxine phosphate (R01909, EC 2.7.1.35). Catalysed by pyridoxine kinase: H1R19_12635.
* L-Cysteine => [Enzyme]-S-sulfanylcysteine. [Enzyme]-cysteine + L-Cysteine <=> [Enzyme]-S-sulfanylcysteine + L-Alanine (R07460, EC 2.8.1.7). Catalysed by cysteine desulfurase: H1R19_15795.
* Reduced FMN => Dimethylbenzimidazole. Reduced FMN + Oxygen <=> Dimethylbenzimidazole + D-Erythrose 4-phosphate + H2O (R09083, EC 1.13.11.79). Catalysed by 5,6-dimethylbenzimidazole synthase: bluB (H1R19_10085).
* 7,8-Dihydrobiopterin => Tetrahydrobiopterin. Tetrahydrobiopterin + NADP+ <=> 7,8-Dihydrobiopterin + NADPH + H+ (R11765, EC 1.5.1.3). Catalysed by dihydrofolate reductase: H1R19_10485.
* THF-polyglutamate <=> THF-polyglutamate. ATP + THF-polyglutamate(n) + L-Glutamate <=> ADP + Orthophosphate + THF-polyglutamate(n+1) (R04241, EC 6.3.2.17). Catalysed by dihydrofolate synthase / folylpolyglutamate synthase: H1R19_09870.

The pathway described above: Biosynthesis of cofactors - Gordonia jinghuaiqii
KEGG pathway gji01240

## Modules complete in this genome
* Tetrahydrofolate biosynthesis, GTP => THF (M00126)
* Adenine ribonucleotide biosynthesis, IMP => ADP,ATP (M00049)
* Pyrimidine ribonucleotide biosynthesis, UMP => UDP/UTP,CDP/CTP (M00052)
* Coenzyme A biosynthesis, pantothenate => CoA (M00120)
* Cobalamin biosynthesis, cobyrinate a,c-diamide => cobalamin (M00122)
* Biotin biosynthesis, pimeloyl-ACP/CoA => biotin (M00123)
* Siroheme biosynthesis, glutamyl-tRNA => siroheme (M00846)
* Lipoic acid biosynthesis, plants and bacteria, octanoyl-ACP => dihydrolipoyl-E2/H (M00881)
* Heme biosynthesis, bacteria, glutamyl-tRNA => coproporphyrin III => heme (M00926)
* Pyridoxal phosphate biosynthesis, R5P + glyceraldehyde-3P + glutamine => pyridoxal-P (M00916)
